Lipopolysaccharide biosynthesis in Acinetobacter baumannii strain 470.3348
Subsystem of iCN718 strain model 470.3348, a genome-scale metabolic model of Acinetobacter baumannii strain 470.3348. It holds 13 reactions and 13 genes.

1. Arabinose-5-phosphate isomerase (A5PISO), EC 5.3.1.13
   D-Ribulose 5-phosphate <=> D-Arabinose 5-phosphate  (cytosol)
   Genes: ABAYE2492

2. 3-deoxy -D-manno-octulosonic -acid 8-phosphate synthase (KDOPS), EC 2.5.1.55
   D-Arabinose 5-phosphate + H2O + Phosphoenolpyruvate => 3-Deoxy-D-manno-octulosonate 8-phosphate + Phosphate  (cytosol)
   Genes: ABAYE1668

3. 3-deoxy-manno-octulosonate-8-phosphatase (KDOPP), EC 3.1.3.45
   H2O + 3-Deoxy-D-manno-octulosonate 8-phosphate => 3-Deoxy-D-manno-2-octulosonate + Phosphate  (cytosol)
   Genes: ABAYE2491

4. 3-deoxy-manno-octulosonate cytidylyltransferase (KDOCT2), EC 2.7.7.38
   CTP C9H12N3O14P3 + 3-Deoxy-D-manno-2-octulosonate => CMP-3-deoxy-D-manno-octulosonate + Diphosphate  (cytosol)
   Genes: ABAYE2076

5. 3-deoxy-D-manno-octulosonic acid transferase (MOAT), EC 2.4.99.12
   CMP-3-deoxy-D-manno-octulosonate + 2,3,2'3'-Tetrakis(beta-hydroxymyristoyl)-D-glucosaminyl-1,6-beta-D-glucosamine 1,4'-bisphosphate => CMP C9H12N3O8P + H+ + KDO-lipid IV(A)  (cytosol)
   Genes: ABAYE0175

6. 3-deoxy-D-manno-octulosonic acid transferase (MOAT2), EC 2.4.99.13
   CMP-3-deoxy-D-manno-octulosonate + KDO-lipid IV(A) => CMP C9H12N3O8P + H+ + KDO(2)-lipid IV(A)  (cytosol)
   Genes: ABAYE0175

7. UNGSA1
   Tetradecanoyl-ACP + UDP-N-acetyl-D-glucosamine => Acyl carrier protein + UDP-3-O-(3-hydroxytetradecanoyl)-N-acetylglucosamine  (cytosol)
   Genes: ABAYE1587

8. UDP-3-O-acetylglucosamine deacetylase (UHGADA), EC 3.5.1.108
   H2O + UDP-3-O-(3-hydroxytetradecanoyl)-N-acetylglucosamine => Acetate + UDP-3-O-(3-hydroxytetradecanoyl)-D-glucosamine  (cytosol)
   Genes: ABAYE0154

9. UNGSA2
   Tetradecanoyl-ACP + UDP-3-O-(3-hydroxytetradecanoyl)-D-glucosamine => Acyl carrier protein + H+ + UDP-2,3-bis(3-hydroxytetradecanoyl)glucosamine  (cytosol)
   Genes: ABAYE1585

10. Lipid A disaccaride synthase (LPADSS), EC 2.4.1.182
   2,3-Bis(3-hydroxytetradecanoyl)-beta-D-glucosaminyl 1-phosphate + UDP-2,3-bis(3-hydroxytetradecanoyl)glucosamine => H+ + Lipid A Disaccharide + UDP C9H11N2O12P2  (cytosol)
   Genes: ABAYE1983

11. Tetraacyldisaccharide 4'kinase (TDSK), EC 2.7.1.130
   ATP C10H12N5O13P3 + Lipid A Disaccharide => ADP C10H12N5O10P2 + H+ + 2,3,2'3'-Tetrakis(beta-hydroxymyristoyl)-D-glucosaminyl-1,6-beta-D-glucosamine 1,4'-bisphosphate  (cytosol)
   Genes: ABAYE2077

12. UDDH23
   H2O + UDP-2,3-bis(3-hydroxytetradecanoyl)glucosamine => H+ + 2,3-Bis(3-hydroxytetradecanoyl)-beta-D-glucosaminyl 1-phosphate + UMP C9H11N2O9P  (cytosol)
   Genes: ABAYE1453

13. LAULKD
   KDO2-(lauroyl)-lipid4 + Tetradecanoyl-ACP => Acyl carrier protein + KDO(2)-lipid IV(A)  (cytosol)
   Genes: ABAYE0885 or ABAYE3343

Genes: ABAYE0154, ABAYE1983, ABAYE2077, ABAYE0175, ABAYE2492, ABAYE1668, ABAYE2491, ABAYE2076, ABAYE1453, ABAYE1587, ABAYE1585, ABAYE0885, ABAYE3343